Model Exported from COBRA Toolbox (emilpaulitz/PCM): Water-water cycle
Organism: an organism or community that the file does not name
8 reactions and 48 genes.

reaction | equation | compartment | EC | gene rule | PMID
NADH:monodehydroascorbate oxidoreductase | NADH + H+, proton + 2 Monodehydroascorbate => NAD+ + 2 Ascorbate | chloroplast | 1.6.5.4 | ATJea_1G56890 | -
L-ascorbate:hydrogen-peroxide oxidoreductase | Hydrogen peroxide + Ascorbate => 2 H2O, water + Dehydroascorbate | chloroplast | 1.11.1.11 | ATJea_1G69690 or ATJea_4G15960 | -
photosystem II | 2 H2O, water [chloroplast] + 4 H+, proton [chloroplast] + 4 Photon [chloroplast] + 2 Plastoquinone-9 [chloroplast] => O2, oxygen [chloroplast] + 2 Plastoquinol-9 [chloroplast] + 4 H+, proton [thylakoidLumen] | several | 1.10.3.9 | (AtCg00020 and AtCg00070 and AtCg00080 and AtCg00220 and AtCg00270 and AtCg00280 and AtCg00300 and AtCg00550 and AtCg00560 and AtCg00570 and AtCg00580 and AtCg00680 and AtCg00690 and AtCg00700 and AtCg00710 and ATJea_1G15570 and ATJea_1G42670 and ATJea_1G60440 and ATJea_1G71190 and ATJea_2G13940 and ATJea_2G29650 and ATJea_3G30270 and (ATJea_3G46360 or ATJea_5G65310) and ATJea_4G14080) or (AtCg00020 and AtCg00070 and AtCg00080 and AtCg00220 and AtCg00270 and AtCg00280 and AtCg00300 and AtCg00550 and AtCg00560 and AtCg00570 and AtCg00580 and AtCg00680 and AtCg00690 and AtCg00700 and AtCg00710 and ATJea_1G15570 and ATJea_1G42670 and ATJea_1G60440 and ATJea_1G71190 and ATJea_2G13940 and ATJea_2G29650 and ATJea_3G30270 and (ATJea_3G46360 or ATJea_5G65310) and ATJea_4G28070) or (AtCg00020 and AtCg00070 and AtCg00080 and AtCg00220 and AtCg00270 and AtCg00280 and AtCg00300 and AtCg00550 and AtCg00560 and AtCg00570 and AtCg00580 and AtCg00680 and AtCg00690 and AtCg00700 and AtCg00710 and ATJea_1G15570 and ATJea_1G42670 and ATJea_1G60440 and ATJea_1G71190 and ATJea_2G13940 and ATJea_2G29650 and ATJea_3G30270 and ATJea_4G14080 and (ATJea_3G46360 or ATJea_5G65310)) or (AtCg00020 and AtCg00070 and AtCg00080 and AtCg00220 and AtCg00270 and AtCg00280 and AtCg00300 and AtCg00550 and AtCg00560 and AtCg00570 and AtCg00580 and AtCg00680 and AtCg00690 and AtCg00700 and AtCg00710 and ATJea_1G15570 and ATJea_1G42670 and ATJea_1G60440 and ATJea_1G71190 and ATJea_2G13940 and ATJea_2G29650 and ATJea_3G30270 and ATJea_4G28070 and (ATJea_3G46360 or ATJea_5G65310)) | -
superoxide:superoxide oxidoreductase | 2 H+, proton + 2 Superoxide <=> O2, oxygen + Hydrogen peroxide | chloroplast | 1.15.1.1 | ATJea_2G27420 | -
Mehler reaction, oxygen reduction from PSI | O2, oxygen + Reduced ferredoxin => Oxidized ferredoxin + Superoxide | chloroplast | 1.97.1.12 | (AtCg00340 and AtCg00350 and AtCg00510 and AtCg00630 and AtCg01060 and (ATJea_1G12090 or ATJea_4G12960) and ATJea_1G17210 and ATJea_1G37050 and ATJea_1G37980 and (ATJea_1G47750 or ATJea_3G25290) and ATJea_1G50290 and ATJea_2G20070 and ATJea_2G45780 and ATJea_4G19670 and ATJea_5G62710) or (AtCg00340 and AtCg00350 and AtCg00510 and AtCg00630 and AtCg01060 and (ATJea_1G12090 or ATJea_4G12960) and ATJea_1G17210 and ATJea_1G37050 and ATJea_1G37980 and ATJea_1G50290 and ATJea_2G20070 and ATJea_2G45780 and (ATJea_1G47750 or ATJea_3G25290) and ATJea_4G19670 and ATJea_5G62710) or (AtCg00340 and AtCg00350 and AtCg00510 and AtCg00630 and AtCg01060 and (ATJea_1G12090 or ATJea_4G12960) and ATJea_1G17210 and ATJea_1G37050 and ATJea_1G37980 and (ATJea_1G47750 or ATJea_3G25290) and ATJea_1G50290 and ATJea_2G45780 and ATJea_4G19670 and ATJea_4G35750 and ATJea_5G62710) or (AtCg00340 and AtCg00350 and AtCg00510 and AtCg00630 and AtCg01060 and ATJea_1G17210 and ATJea_1G37050 and ATJea_1G37980 and (ATJea_1G47750 or ATJea_3G25290) and ATJea_1G50290 and ATJea_2G20070 and ATJea_2G45780 and (ATJea_1G12090 or ATJea_4G12960) and ATJea_4G19670 and ATJea_5G62710) or (AtCg00340 and AtCg00350 and AtCg00510 and AtCg00630 and AtCg01060 and (ATJea_1G12090 or ATJea_4G12960) and ATJea_1G17210 and ATJea_1G37050 and ATJea_1G37980 and ATJea_1G50290 and ATJea_2G45780 and (ATJea_1G47750 or ATJea_3G25290) and ATJea_4G19670 and ATJea_4G35750 and ATJea_5G62710) or (AtCg00340 and AtCg00350 and AtCg00510 and AtCg00630 and AtCg01060 and ATJea_1G17210 and ATJea_1G37050 and ATJea_1G37980 and ATJea_1G50290 and ATJea_2G20070 and ATJea_2G45780 and (ATJea_1G47750 or ATJea_3G25290) and (ATJea_1G12090 or ATJea_4G12960) and ATJea_4G19670 and ATJea_5G62710) or (AtCg00340 and AtCg00350 and AtCg00510 and AtCg00630 and AtCg01060 and ATJea_1G17210 and ATJea_1G37050 and ATJea_1G37980 and (ATJea_1G47750 or ATJea_3G25290) and ATJea_1G50290 and ATJea_2G45780 and (ATJea_1G12090 or ATJea_4G12960) and ATJea_4G19670 and ATJea_4G35750 and ATJea_5G62710) or (AtCg00340 and AtCg00350 and AtCg00510 and AtCg00630 and AtCg01060 and ATJea_1G17210 and ATJea_1G37050 and ATJea_1G37980 and ATJea_1G50290 and ATJea_2G45780 and (ATJea_1G47750 or ATJea_3G25290) and (ATJea_1G12090 or ATJea_4G12960) and ATJea_4G19670 and ATJea_4G35750 and ATJea_5G62710) | -
photosystem I | Oxidized ferredoxin + Photon + Reduced plastocyanin => Reduced ferredoxin + Oxidized plastocyanin | chloroplast | 1.97.1.12 | (AtCg00340 and AtCg00350 and AtCg00510 and AtCg00630 and AtCg01060 and (ATJea_1G12090 or ATJea_4G12960) and ATJea_1G17210 and ATJea_1G37050 and ATJea_1G37980 and (ATJea_1G47750 or ATJea_3G25290) and ATJea_1G50290 and ATJea_2G20070 and ATJea_2G45780 and ATJea_4G19670 and ATJea_5G62710) or (AtCg00340 and AtCg00350 and AtCg00510 and AtCg00630 and AtCg01060 and (ATJea_1G12090 or ATJea_4G12960) and ATJea_1G17210 and ATJea_1G37050 and ATJea_1G37980 and ATJea_1G50290 and ATJea_2G20070 and ATJea_2G45780 and (ATJea_1G47750 or ATJea_3G25290) and ATJea_4G19670 and ATJea_5G62710) or (AtCg00340 and AtCg00350 and AtCg00510 and AtCg00630 and AtCg01060 and (ATJea_1G12090 or ATJea_4G12960) and ATJea_1G17210 and ATJea_1G37050 and ATJea_1G37980 and (ATJea_1G47750 or ATJea_3G25290) and ATJea_1G50290 and ATJea_2G45780 and ATJea_4G19670 and ATJea_4G35750 and ATJea_5G62710) or (AtCg00340 and AtCg00350 and AtCg00510 and AtCg00630 and AtCg01060 and ATJea_1G17210 and ATJea_1G37050 and ATJea_1G37980 and (ATJea_1G47750 or ATJea_3G25290) and ATJea_1G50290 and ATJea_2G20070 and ATJea_2G45780 and (ATJea_1G12090 or ATJea_4G12960) and ATJea_4G19670 and ATJea_5G62710) or (AtCg00340 and AtCg00350 and AtCg00510 and AtCg00630 and AtCg01060 and (ATJea_1G12090 or ATJea_4G12960) and ATJea_1G17210 and ATJea_1G37050 and ATJea_1G37980 and ATJea_1G50290 and ATJea_2G45780 and (ATJea_1G47750 or ATJea_3G25290) and ATJea_4G19670 and ATJea_4G35750 and ATJea_5G62710) or (AtCg00340 and AtCg00350 and AtCg00510 and AtCg00630 and AtCg01060 and ATJea_1G17210 and ATJea_1G37050 and ATJea_1G37980 and ATJea_1G50290 and ATJea_2G20070 and ATJea_2G45780 and (ATJea_1G47750 or ATJea_3G25290) and (ATJea_1G12090 or ATJea_4G12960) and ATJea_4G19670 and ATJea_5G62710) or (AtCg00340 and AtCg00350 and AtCg00510 and AtCg00630 and AtCg01060 and ATJea_1G17210 and ATJea_1G37050 and ATJea_1G37980 and (ATJea_1G47750 or ATJea_3G25290) and ATJea_1G50290 and ATJea_2G45780 and (ATJea_1G12090 or ATJea_4G12960) and ATJea_4G19670 and ATJea_4G35750 and ATJea_5G62710) or (AtCg00340 and AtCg00350 and AtCg00510 and AtCg00630 and AtCg01060 and ATJea_1G17210 and ATJea_1G37050 and ATJea_1G37980 and ATJea_1G50290 and ATJea_2G45780 and (ATJea_1G47750 or ATJea_3G25290) and (ATJea_1G12090 or ATJea_4G12960) and ATJea_4G19670 and ATJea_4G35750 and ATJea_5G62710) | -
rxn02280 | 2 Monodehydroascorbate <=> Ascorbate + Dehydroascorbate | chloroplast | 1.11.1.11 | ATJea_1G69690 or ATJea_4G15960 | -
L-ascorbate peroxidase | Hydrogen peroxide + 2 Ascorbate => 2 H2O, water + 2 Monodehydroascorbate | chloroplast | 1.11.1.11 | ATJea_1G69690 or ATJea_4G15960 | -

Genes: ATJea_1G56890, ATJea_2G27420, ATJea_1G69690, ATJea_4G15960, AtCg00340, AtCg00350, AtCg00510, AtCg00630, AtCg01060, ATJea_1G12090, ATJea_4G12960, ATJea_1G17210, ATJea_1G37050, ATJea_1G37980, ATJea_1G47750, ATJea_3G25290, ATJea_1G50290, ATJea_2G20070, ATJea_2G45780, ATJea_4G19670, ATJea_5G62710, ATJea_4G35750, AtCg00020, AtCg00070, AtCg00080, AtCg00220, AtCg00270, AtCg00280, AtCg00300, AtCg00550, AtCg00560, AtCg00570, AtCg00580, AtCg00680, AtCg00690, AtCg00700, AtCg00710, ATJea_1G15570, ATJea_1G42670, ATJea_1G60440, ATJea_1G71190, ATJea_2G13940, ATJea_2G29650, ATJea_3G30270, ATJea_3G46360, ATJea_5G65310, ATJea_4G14080, ATJea_4G28070